Glycerolipid metabolism in an organism or community that the file does not name
Subsystem of model_spneumoniaeR6 (BioSystemsUM/BioISO), a genome-scale metabolic model of an organism or community that the file does not name. It holds 7 reactions and 6 genes.

1. ATP+Glycerol=>ADP+sn-Glycerol3-phosphate (R00847_C3_cytop), EC 2.7.1.30
   Glycerol + ATP => ADP + sn-Glycerol 3-phosphate  (cytoplasmic)
   Genes: glpF or glpK

2. Acyl-[acyl-carrierprotein]+sn-Glycerol3-phosphate=>1-Acyl-sn-glycerol3-phosphate+Acyl-carrierprotein (R09380_C3_cytop), EC 2.3.1.15
   Acyl-[acyl-carrier protein] + sn-Glycerol 3-phosphate => Acyl-carrier protein + 1-Acyl-sn-glycerol 3-phosphate  (cytoplasmic)

3. Acyl-[acyl-carrierprotein]+1-Acyl-sn-glycerol3-phosphate=>Acyl-carrierprotein+Phosphatidate (R09381_C3_cytop), EC 2.3.1.51
   Acyl-[acyl-carrier protein] + 1-Acyl-sn-glycerol 3-phosphate => Acyl-carrier protein + Phosphatidate  (cytoplasmic)

4. Phosphatidate+H2O=>1,2-Diacyl-sn-glycerol+Orthophosphate (R02239_C3_cytop), EC 3.1.3.4, 3.1.3.81
   H2O + Phosphatidate => 1,2-Diacyl-sn-glycerol + Orthophosphate  (cytoplasmic)
   Genes: spr1732 or spr0434

5. ATP+1,2-Diacyl-sn-glycerol=>ADP+Phosphatidate (R02240_C3_cytop), EC 2.7.1.107
   1,2-Diacyl-sn-glycerol + ATP => Phosphatidate + ADP  (cytoplasmic)
   Genes: dgkA

6. UDP-glucose+1,2-Diacyl-sn-glycerol=>UDP+3-D-Glucosyl-1,2-diacylglycerol (R02689_C3_cytop), EC 2.4.1.157
   1,2-Diacyl-sn-glycerol + UDP-glucose => 3-D-Glucosyl-1,2-diacylglycerol + UDP  (cytoplasmic)
   Genes: spr0982

7. 3-D-Glucosyl-1,2-diacylglycerol+UDP-glucose=>Diglucosyl-diacylglycerol+UDP (R04377_C3_cytop)
   UDP-glucose + 3-D-Glucosyl-1,2-diacylglycerol => Diglucosyl-diacylglycerol + UDP  (cytoplasmic)

Genes: glpF, glpK, dgkA, spr0982, spr1732, spr0434